One subsystem of Model Exported from COBRA Toolbox (emilpaulitz/PCM), a genome-scale metabolic model of an organism or community that the file does not name: 59 reactions and 27 genes.

1. coproporphyrinogen III oxidase d0, EC 1.3.3.3
   O2, oxygen + 2 H+, proton + Coproporphyrinogen_III => 2 H2O, water + Protoporphyrinogen_IX + 2 CO2, carbon dioxide  (chloroplast)
   Genes: ATShahdara_1G12360

2. Mg-protoporphyrin IX magnesio-lyase d0, EC 6.6.1.1
   H2O, water + Adenosine 5-triphosphate + Magnesium_cation + Protoporphyrin => Adenosine 5-diphosphate + Orthophosphate + 3 H+, proton + Magnesium_protoporphyrin  (chloroplast)
   Genes: ATShahdara_1G17260 and ATShahdara_4G25690 and ATShahdara_5G21450

3. Mg-protoporphyrin_IX_magnesio-lyase_d0 (reversible), EC 6.6.1.1
   Adenosine 5-diphosphate + Orthophosphate + 3 H+, proton + Magnesium_protoporphyrin => H2O, water + Adenosine 5-triphosphate + Magnesium_cation + Protoporphyrin  (chloroplast)
   Genes: ATShahdara_1G17260 and ATShahdara_4G25690 and ATShahdara_5G21450

4. Mg-protoporphyrin IX magnesio-lyase d0, EC 6.6.1.1
   H2O, water + Adenosine 5-triphosphate + Magnesium_cation + Protoporphyrin => Adenosine 5-diphosphate + Orthophosphate + 3 H+, proton + Magnesium_protoporphyrin  (chloroplast)
   Genes: ATShahdara_1G17260 and ATShahdara_5G21450 and ATShahdara_5G45060

5. Mg-protoporphyrin_IX_magnesio-lyase_d0 (reversible), EC 6.6.1.1
   Adenosine 5-diphosphate + Orthophosphate + 3 H+, proton + Magnesium_protoporphyrin => H2O, water + Adenosine 5-triphosphate + Magnesium_cation + Protoporphyrin  (chloroplast)
   Genes: ATShahdara_1G17260 and ATShahdara_5G21450 and ATShahdara_5G45060

6. Fe(II):oxygen oxidoreductase; (reversible)
   2 H2O, water + 4 Fe3+ => O2, oxygen + 4 H+, proton + 4 Fe2+  (chloroplast)
   Genes: ATShahdara_2G38360

7. coproporphyrinogen III oxidase d0, EC 1.3.3.3
   O2, oxygen + 2 H+, proton + Coproporphyrinogen_III => 2 H2O, water + Protoporphyrinogen_IX + 2 CO2, carbon dioxide  (chloroplast)
   Genes: ATShahdara_4G13440

8. Fe(II):oxygen oxidoreductase; (reversible)
   2 H2O, water + 4 Fe3+ => O2, oxygen + 4 H+, proton + 4 Fe2+  (chloroplast)
   Genes: ATShahdara_3G22700

9. magnesium-protoporphyrin IX monomethyl ester (oxidative) cyclase, EC 1.14.13.81
   NADPH + O2, oxygen + H+, proton + Magnesium protoporphyrin monomethyl ester => H2O, water + NADP+ + 13(1)-Hydroxy-magnesium-protoporphyrin IX 13-monomethyl ester  (chloroplast)
   Genes: ATShahdara_3G52560

10. Fe(II):oxygen oxidoreductase; (reversible)
   2 H2O, water + 4 Fe3+ => O2, oxygen + 4 H+, proton + 4 Fe2+  (chloroplast)
   Genes: ATShahdara_3G51750

11. magnesium-protoporphyrin IX monomethyl ester (oxidative) cyclase, EC 1.14.13.81
   NADPH + O2, oxygen + H+, proton + 13(1)-Hydroxy-magnesium-protoporphyrin IX 13-monomethyl ester => 2 H2O, water + NADP+ + 13(1)-Oxo-magnesium-protoporphyrin IX 13-monomethyl ester  (chloroplast)
   Genes: ATShahdara_3G52560

12. Fe(II):oxygen oxidoreductase; (reversible)
   2 H2O, water + 4 Fe3+ => O2, oxygen + 4 H+, proton + 4 Fe2+  (chloroplast)
   Genes: ATShahdara_5G10600

13. magnesium-protoporphyrin IX monomethyl ester (oxidative) cyclase, EC 1.14.13.81
   NADPH + O2, oxygen + 13(1)-Oxo-magnesium-protoporphyrin IX 13-monomethyl ester => 2 H2O, water + NADP+ + Divinylprotochlorophyllide  (chloroplast)
   Genes: ATShahdara_3G52560

14. uroporphyrinogen I synthetase d0, EC 2.5.1.61
   H2O, water + 4 Porphobilinogen => Hydroxymethylbilane + 4 Ammonia  (chloroplast)
   Genes: ATShahdara_5G16960

15. URO-synthase_d0, EC 4.2.1.75
   Hydroxymethylbilane => H2O, water + Uroporphyrinogen_III  (chloroplast)
   Genes: ATShahdara_2G25230

16. URO-synthase_d0 (reversible), EC 4.2.1.75
   H2O, water + Uroporphyrinogen_III => Hydroxymethylbilane  (chloroplast)
   Genes: ATShahdara_2G25230

17. uroporphyrinogen III decarboxylase d0, EC 4.1.1.37
   4 H+, proton + Uroporphyrinogen_III => Coproporphyrinogen_III + 4 CO2, carbon dioxide  (chloroplast)
   Genes: ATShahdara_2G38560

18. uroporphyrinogen III decarboxylase d0, EC 4.1.1.37
   4 H+, proton + Uroporphyrinogen_III => Coproporphyrinogen_III + 4 CO2, carbon dioxide  (chloroplast)
   Genes: ATShahdara_3G18640

19. chlorophyllide-a:NADP+ 7,8-oxidoreductase (reversible), EC 1.3.1.33
   NADPH + 3 H+, proton + Divinylprotochlorophyllide => NADP+ + Divinyl chlorophyllide a  (chloroplast)
   Genes: ATShahdara_4G34380

20. chlorophyllide-a:NADP+ oxidoreductase, EC 1.3.1.75
   NADPH + Divinyl chlorophyllide a => NADP+ + H+, proton + Chlorophyllide a  (chloroplast)
   Genes: ATShahdara_5G26270

21. chlorophyllide_b_reductase_d0 (reversible), EC 1.1.1.294
   NADH + H+, proton + Chlorophyllide_b => 7(1)-Hydroxychlorophyllide_a + NAD+  (chloroplast)
   Genes: ATShahdara_5G13670

22. chlorophyllide b reductase d0, EC 1.1.1.294
   7(1)-Hydroxychlorophyllide_a + NAD+ => NADH + H+, proton + Chlorophyllide_b  (chloroplast)
   Genes: ATShahdara_5G13670

23. chlorophyllide_b_reductase_d0 (reversible), EC 1.1.1.294
   NADPH + H+, proton + Chlorophyllide_b => NADP+ + 7(1)-Hydroxychlorophyllide_a  (chloroplast)
   Genes: ATShahdara_5G13670

24. chlorophyllide b reductase d0, EC 1.1.1.294
   NADP+ + 7(1)-Hydroxychlorophyllide_a => NADPH + H+, proton + Chlorophyllide_b  (chloroplast)
   Genes: ATShahdara_5G13670

25. chlorophyll synthase, EC 2.5.1.62
   H+, proton + Chlorophyllide a + [PR010401] Phytyl_diphosphate => Diphosphate, Pyrophosphate + [PR010401] Chlorophyll_a  (chloroplast)
   Genes: ATShahdara_3G47590

26. chlorophyll synthase (reversible), EC 2.5.1.62
   Diphosphate, Pyrophosphate + [PR010401] Chlorophyll_a => H+, proton + Chlorophyllide a + [PR010401] Phytyl_diphosphate  (chloroplast)
   Genes: ATShahdara_3G47590

27. chlorophyll synthase, EC 2.5.1.62
   2 H+, proton + [PR010401] Phytyl_diphosphate + Chlorophyllide_b => Diphosphate, Pyrophosphate + [PR010401] Chlorophyll_b  (chloroplast)
   Genes: ATShahdara_3G47590

28. chlorophyll synthase (reversible), EC 2.5.1.62
   Diphosphate, Pyrophosphate + [PR010401] Chlorophyll_b => 2 H+, proton + [PR010401] Phytyl_diphosphate + Chlorophyllide_b  (chloroplast)
   Genes: ATShahdara_3G47590

29. Fe(II):oxygen oxidoreductase;
   O2, oxygen + 4 H+, proton + 4 Fe2+ => 2 H2O, water + 4 Fe3+  (chloroplast)
   Genes: ATShahdara_2G38360

30. Fe(II):oxygen oxidoreductase;
   O2, oxygen + 4 H+, proton + 4 Fe2+ => 2 H2O, water + 4 Fe3+  (chloroplast)
   Genes: ATShahdara_3G22700

31. Fe(II):oxygen oxidoreductase;
   O2, oxygen + 4 H+, proton + 4 Fe2+ => 2 H2O, water + 4 Fe3+  (chloroplast)
   Genes: ATShahdara_3G51750

32. Fe(II):oxygen oxidoreductase;
   O2, oxygen + 4 H+, proton + 4 Fe2+ => 2 H2O, water + 4 Fe3+  (chloroplast)
   Genes: ATShahdara_5G10600

33. protoheme ferro-lyase (protoporphyrin-forming) (reversible)
   Heme + 2 H+, proton => Protoporphyrin + Fe2+  (chloroplast)
   Genes: ATShahdara_5G32650

34. protoheme ferro-lyase (protoporphyrin-forming)
   Protoporphyrin + Fe2+ => Heme + 2 H+, proton  (chloroplast)
   Genes: ATShahdara_5G32650

35. Chlorophyllide-a:NADP+ 7,8-oxidoreductase (reversible), EC 1.3.1.33
   NADPH + H+, proton + Protochlorophyllide => NADP+ + Chlorophyllide a  (chloroplast)
   Genes: ATShahdara_4G34380

36. Chlorophyllide-a:NADP+ 7,8-oxidoreductase, EC 1.3.1.33
   NADP+ + Chlorophyllide a => NADPH + H+, proton + Protochlorophyllide  (chloroplast)
   Genes: ATShahdara_4G34380

37. Chlorophyllide-a:NADP+ 7,8-oxidoreductase (reversible), EC 1.3.1.33
   NADPH + H+, proton + Protochlorophyllide => NADP+ + Chlorophyllide a  (chloroplast)
   Genes: ATShahdara_5G53010

38. Chlorophyllide-a:NADP+ 7,8-oxidoreductase, EC 1.3.1.33
   NADP+ + Chlorophyllide a => NADPH + H+, proton + Protochlorophyllide  (chloroplast)
   Genes: ATShahdara_5G53010

39. L-glutamate-semialdehyde: NADP+ oxidoreductase(L-glutamyl-tRNA(Glu)-forming), EC 1.2.1.70
   NADPH + H+, proton + L-Glutamyl-tRNA(Glu) => NADP+ + S-4-Amino-5-oxopentanoate + tRNA(Glu)  (chloroplast)

40. (S)-4-Amino-5-oxopentanoate 4,5-aminomutase, EC 5.4.3.8
   S-4-Amino-5-oxopentanoate => 5-Aminolevulinate  (chloroplast)
   Genes: ATShahdara_3G44640

41. porphobilinogen synthase, EC 4.2.1.24
   2 5-Aminolevulinate => 2 H2O, water + H+, proton + Porphobilinogen  (chloroplast)
   Genes: ATShahdara_1G62290

42. chlorophyllide-a:NADP+ oxidoreductase (reversible), EC 1.3.1.75
   NADP+ + H+, proton + Chlorophyllide a => NADPH + Divinyl chlorophyllide a  (chloroplast)
   Genes: ATShahdara_5G26270

43. chlorophyllide-a:NADP+ 7,8-oxidoreductase, EC 1.3.1.33
   NADP+ + Divinyl chlorophyllide a => NADPH + 3 H+, proton + Divinylprotochlorophyllide  (chloroplast)
   Genes: ATShahdara_4G34380

44. chlorophyllide-a:NADP+ 7,8-oxidoreductase (reversible), EC 1.3.1.33
   NADPH + 3 H+, proton + Divinylprotochlorophyllide => NADP+ + Divinyl chlorophyllide a  (chloroplast)
   Genes: ATShahdara_5G53010

45. chlorophyllide-a:NADP+ 7,8-oxidoreductase, EC 1.3.1.33
   NADP+ + Divinyl chlorophyllide a => NADPH + 3 H+, proton + Divinylprotochlorophyllide  (chloroplast)
   Genes: ATShahdara_5G53010

46. chlorophyllide-a:NADP+ oxidoreductase, EC 1.3.1.75
   NADPH + H+, proton + Divinylprotochlorophyllide => NADP+ + Protochlorophyllide  (chloroplast)
   Genes: ATShahdara_5G26270

47. chlorophyllide-a,NADPH:oxygen 7(1)-oxidoreductase (hydroxylating), EC 1.14.13.122
   NADPH + O2, oxygen + H+, proton + Chlorophyllide a => H2O, water + NADP+ + 7(1)-Hydroxychlorophyllide_a  (chloroplast)
   Genes: ATShahdara_1G42690

48. 7(1)-hydroxychlorophyllide-a,NADPH:oxygen 7(1)-oxidoreductase, EC 1.14.13.122
   NADPH + O2, oxygen + H+, proton + 7(1)-Hydroxychlorophyllide_a => 2 H2O, water + NADP+ + Chlorophyllide_b  (chloroplast)
   Genes: ATShahdara_1G42690

49. chlorophyllide-a oxygenase, EC 1.14.13.122
   2 NADPH + 2 O2, oxygen + 2 H+, proton + Chlorophyllide a => 3 H2O, water + 2 NADP+ + Chlorophyllide_b  (chloroplast)
   Genes: ATShahdara_1G42690

50. (S)-4-Amino-5-oxopentanoate 4,5-aminomutase, EC 5.4.3.8
   S-4-Amino-5-oxopentanoate => 5-Aminolevulinate  (chloroplast)
   Genes: ATShahdara_5G62030

51. L-glutamate-semialdehyde: NADP+ oxidoreductase(L-glutamyl-tRNA(Glu)-forming) (reversible), EC 1.2.1.70
   NADP+ + S-4-Amino-5-oxopentanoate + tRNA(Glu) => NADPH + H+, proton + L-Glutamyl-tRNA(Glu)  (chloroplast)

52. glutamate-tRNA synthetase, EC 6.1.1.17
   Adenosine 5-triphosphate + Glutamate + tRNA(Glu) => Adenosine 5-monophosphate + Diphosphate, Pyrophosphate + L-Glutamyl-tRNA(Glu)  (chloroplast)

53. chlorophyllide_b_reductase_d0 (reversible), EC 1.1.1.294
   NADH + [PR010401] Chlorophyll_b => 7(1)-Hydroxychlorophyll_a + NAD+  (chloroplast)
   Genes: ATShahdara_5G13670

54. chlorophyllide b reductase d0, EC 1.1.1.294
   7(1)-Hydroxychlorophyll_a + NAD+ => NADH + [PR010401] Chlorophyll_b  (chloroplast)
   Genes: ATShahdara_5G13670

55. chlorophyllide_b_reductase_d0 (reversible), EC 1.1.1.294
   NADPH + [PR010401] Chlorophyll_b => NADP+ + 7(1)-Hydroxychlorophyll_a  (chloroplast)
   Genes: ATShahdara_5G13670

56. chlorophyllide b reductase d0, EC 1.1.1.294
   NADP+ + 7(1)-Hydroxychlorophyll_a => NADPH + [PR010401] Chlorophyll_b  (chloroplast)
   Genes: ATShahdara_5G13670

57. protoporphyrinogen-IX:oxygen oxidoreductase, EC 1.3.3.4
   3 O2, oxygen + Protoporphyrinogen_IX => 3 Hydrogen peroxide + Protoporphyrin  (chloroplast)
   Genes: ATShahdara_4G11820

58. S-adenosyl-L-methionine:magnesium-protoporphyrin-IX O-methyltransferase, EC 2.1.1.11
   Magnesium_protoporphyrin + S-Adenosylmethionine => Magnesium protoporphyrin monomethyl ester + Adenosylhomocysteine  (chloroplast)
   Genes: ATShahdara_4G31980

59. S-adenosyl-L-methionine:magnesium-protoporphyrin-IX O-methyltransferase (reversible), EC 2.1.1.11
   Magnesium protoporphyrin monomethyl ester + Adenosylhomocysteine => Magnesium_protoporphyrin + S-Adenosylmethionine  (chloroplast)
   Genes: ATShahdara_4G31980

Genes: ATShahdara_1G12360, ATShahdara_4G13440, ATShahdara_5G13670, ATShahdara_3G47590, ATShahdara_1G17260, ATShahdara_4G25690, ATShahdara_5G21450, ATShahdara_5G45060, ATShahdara_3G52560, ATShahdara_1G62290, ATShahdara_2G38360, ATShahdara_3G22700, ATShahdara_3G51750, ATShahdara_5G10600, ATShahdara_5G32650, ATShahdara_3G44640, ATShahdara_5G62030, ATShahdara_4G11820, ATShahdara_4G34380, ATShahdara_5G53010, ATShahdara_4G31980, ATShahdara_5G26270, ATShahdara_1G42690, ATShahdara_5G16960, ATShahdara_2G38560, ATShahdara_3G18640, ATShahdara_2G25230

Subsystem: porphyrin and chlorophyll metabolism